Organism: Saccharomyces cerevisiae S288C
Source: YMDB

## Reactions of these enzymes among the pathway's metabolites
1. PA(12:0/12:0) + Hydrogen Ion + Cytidine triphosphate => Pyrophosphate + CDP-DG(12:0/12:0); enzyme: Phosphatidate cytidylyltransferase (CDS1), Phosphatidate cytidylyltransferase, mitochondrial (TAM41)
2. CDP-DG(12:0/12:0) + Glycerol 3-phosphate => PGP(12:0/12:0) + Hydrogen Ion + Cytidine monophosphate; enzyme: CDP-diacylglycerol--glycerol-3-phosphate 3-phosphatidyltransferase (PGS1)
3. PGP(12:0/12:0) + Water => Phosphate + PG(12:0/12:0); enzyme: Phosphatidylglycerophosphatase GEP4, mitochondrial (GEP4)
4. PG(12:0/12:0) + CDP-DG(16:0/18:0) => Cytidine monophosphate + Hydrogen Ion + CL(12:0/12:0/16:0/18:0); enzyme: Cardiolipin synthase (CRD1)
5. CL(12:0/12:0/16:0/18:0) => 1-MLCL(0:0/12:0/16:0/18:0); enzyme: Cld1p (N1P9W4)
6. 2-MLCL(12:0/16:0/18:0/0:0) => CL(12:0/12:0/16:0/18:0); enzyme: Taz1p (N1NWI7)

## Proteins
Probable 1-acyl-sn-glycerol-3-phosphate acyltransferase (SLC1, YDL052C, P33333); Glycerol-3-phosphate O-acyltransferase 1 (GPT1, YBL011W, P32784); Glycerol-3-phosphate O-acyltransferase 2 (GPT2, YKR067W, P36148); Lysophospholipid acyltransferase (ALE1, YOR175C, Q08548); CDP-diacylglycerol--glycerol-3-phosphate 3-phosphatidyltransferase (PGS1, YCL004W, P25578); Phosphatidate cytidylyltransferase (CDS1, YBR029C, P38221); Cardiolipin synthase (CRD1, YDL142C, Q07560); Lipase 5 (TGL5, YOR081C, Q12043); Lipase 4 (TGL4, YKR089C, P36165); Phosphatidylglycerophosphatase GEP4, mitochondrial (GEP4, YHR100C, P38812); Taz1p (N1NWI7); Cld1p (N1P9W4); Mitochondrial distribution and morphology protein 35 (MDM35, YKL053C-A, O60200); Mitochondrial distribution and morphology protein 10 (MDM10, YAL010C, P18409); Maintenance of mitochondrial morphology protein 1 (MMM1, YLL006W, P41800); Mitochondrial distribution and morphology protein 34 (MDM34, YGL219C, P53083); Phosphatidate cytidylyltransferase, mitochondrial (TAM41, YGR046W, P53230); Protein UPS1, mitochondrial (UPS1, YLR193C, Q05776); Lysophosphatidic acid:oleoyl-CoA acyltransferase 1 (LOA1, YPR139C, Q06508); Mitochondrial distribution and morphology protein 12 (MDM12, YOL009C, Q92328)

## Metabolites
Coenzyme A; Glycerol 3-phosphate; Pyrophosphate; LPA(16:0/0:0); Cytidine triphosphate; Palmityl-CoA; Dihydroxyacetone phosphate; Cytidine monophosphate; NADPH; NADP; hexadec-2-enoyl-CoA; palmitoyl-CoA; hydron; water; phosphate; PA(16:0/16:1(9Z)); CL(12:0/12:0/16:0/18:0); 1-MLCL(0:0/12:0/16:0/18:0); 2-MLCL(12:0/16:0/18:0/0:0); CDP-DG(12:0/12:0); CDP-DG(16:0/18:0); PA(12:0/12:0); PG(12:0/12:0); Glycerone phosphate; PGP(12:0/12:0)

Pathway: Cardiolipin Biosynthesis CL(12:0/12:0/16:0/18:0) (PW005953)